Cardiolipin Biosynthesis CL(i-14:0/i-16:0/18:2(9Z,11Z)/i-17:0) (SMP0062966, PW063925)

Organism: Homo sapiens
Category: Disease

Summary
Cardiolipin (CL) is an important component of the inner mitochondrial membrane where it constitutes about 20% of the total lipid composition. It is essential for the optimal function of numerous enzymes that are involved in mitochondrial energy metabolism. (Wikipedia) Cardiolipin biosynthesis occurs mainly in the mitochondria, but there also exists an alternative synthesis route for CDP-diacylglycerol that takes place in the endoplasmic reticulum. This second route may supplement this pathway. All membrane-localized enzymes are coloured dark green in the image. First, dihydroxyacetone phosphate (or glycerone phosphate) from glycolysis is used by the cytosolic enzyme glycerol-3-phosphate dehydrogenase [NAD(+)] to synthesize sn-glycerol 3-phosphate. Second, the mitochondrial outer membrane enzyme glycerol-3-phosphate acyltransferase esterifies an acyl-group to the sn-1 position of sn-glycerol 3-phosphate to form 1-acyl-sn-glycerol 3-phosphate (lysophosphatidic acid or LPA). Third, the enzyme 1-acyl-sn-glycerol-3-phosphate acyltransferase converts LPA into phosphatidic acid (PA or 1,2-diacyl-sn-glycerol 3-phosphate) by esterifying an acyl-group to the sn-2 position of the glycerol backbone. PA is then transferred to the inner mitochondrial membrane to continue cardiolipin synthesis. Fourth, magnesium-dependent phosphatidate cytidylyltransferase catalyzes the conversion of PA into CDP-diacylglycerol. Fifth, CDP-diacylglycerol--glycerol-3-phosphate 3-phosphatidyltransferase synthesizes phosphatidylglycerophosphate (PGP). Sixth, phosphatidylglycerophosphatase and protein-tyrosine phosphatase dephosphorylates PGP to form phosphatidylglycerol (PG). Last, cardiolipin synthase catalyzes the synthesis of cardiolipin by transferring a phosphatidyl group from a second CDP-diacylglycerol to PG. It requires a divalent metal cation cofactor. Newly synthesized cardiolipins undergo remodeling, a process carried out by the enzyme tafazzin. A mutated tafazzin gene disrupts this post-synthetic remodeling and causes Barth syndrome (BTHS), an X-linked human disease (PMID: 16973164). BTHS patients seem to lack acyl specificity and consequently, many potential cardiolipin species can exist (PMID: 16226238).

Proteins
Phosphatidate cytidylyltransferase 2 (CDS2, O95674); Cardiolipin synthase (CRLS1, Q9UJA2); CDP-diacylglycerol--glycerol-3-phosphate 3-phosphatidyltransferase, mitochondrial (PGS1, Q32NB8); Glycerol-3-phosphate acyltransferase 1, mitochondrial (GPAM, Q9HCL2); Glycerol-3-phosphate dehydrogenase [NAD(+)], cytoplasmic (GPD1, P21695); Phosphatidylglycerophosphatase and protein-tyrosine phosphatase 1 (PTPMT1, Q8WUK0); 1-acyl-sn-glycerol-3-phosphate acyltransferase epsilon (AGPAT5, Q9NUQ2)

Metabolites
CDP-DG(18:2(9Z,11Z)/i-17:0); CDP-DG(i-14:0/i-16:0); CL(i-14:0/i-16:0/18:2(9Z,11Z)/i-17:0); Coenzyme A; Cytidine monophosphate; Cytidine triphosphate; Dihydroxyacetone phosphate; Glycerol 3-phosphate; Hydrogen Ion; Isohexadecanoyl-CoA; Isotetradecanoyl-CoA; LPA(i-14:0/0:0); NAD; NADH; PA(i-14:0/i-16:0); PG(i-14:0/i-16:0); PGP(i-14:0/i-16:0); Phosphate; Pyrophosphate; Water

Steps
1. NADH + Dihydroxyacetone phosphate + Hydrogen Ion => NAD + Glycerol 3-phosphate; catalysed by Glycerol-3-phosphate dehydrogenase [NAD(+)], cytoplasmic (GPD1)
2. Isotetradecanoyl-CoA + Glycerol 3-phosphate => Coenzyme A + LPA(i-14:0/0:0); catalysed by Glycerol-3-phosphate acyltransferase 1, mitochondrial (GPAM)
3. LPA(i-14:0/0:0) + Isohexadecanoyl-CoA => Coenzyme A + PA(i-14:0/i-16:0); catalysed by 1-acyl-sn-glycerol-3-phosphate acyltransferase epsilon (AGPAT5)
4. Cytidine triphosphate + PA(i-14:0/i-16:0) => CDP-DG(i-14:0/i-16:0) + Pyrophosphate; catalysed by Phosphatidate cytidylyltransferase 2 (CDS2); EC 2.7.7.41
5. CDP-DG(i-14:0/i-16:0) + Glycerol 3-phosphate => Cytidine monophosphate + PGP(i-14:0/i-16:0); catalysed by CDP-diacylglycerol--glycerol-3-phosphate 3-phosphatidyltransferase, mitochondrial (PGS1); EC 2.7.8.5
6. Water + PGP(i-14:0/i-16:0) => PG(i-14:0/i-16:0) + Phosphate; catalysed by Phosphatidylglycerophosphatase and protein-tyrosine phosphatase 1 (PTPMT1)
7. PG(i-14:0/i-16:0) + CDP-DG(18:2(9Z,11Z)/i-17:0) => Cytidine monophosphate + CL(i-14:0/i-16:0/18:2(9Z,11Z)/i-17:0); catalysed by Cardiolipin synthase (CRLS1)

Linked pathways
Glycolysis via Dihydroxyacetone phosphate

References
PMID 16678169, PMID 21173190, PMID 22409430, PMID 18238778, PMID 16460752, PMID 24549054, PMID 7772607, PMID 14702039, PMID 17974005